Cholesterol degradation in an organism or community that the file does not name
Subsystem of SRR9275024.asm1 (Gibbons-Lab/2021_microbiome_course_data), a genome-scale metabolic model of an organism or community that the file does not name. It holds 29 reactions and 2 genes.
The model file names no subsystems; reactions are grouped by the subsystem or pathway that their identifiers have in BiGG, VMH, KEGG or MetaCyc, so a group may be only a fragment of its pathway.

1. MNXR19104
   Chsterol c + NAD+ => Cholest-4-en-3-one + H+ + NADH  (cytosol)
   Genes: k141_54_16

2. MNXR19061
   Cholest-4-en-3-one + NADH + O2 => H+ + H2O + 26-Hydroxycholest-4-en-3-one + NAD+  (cytosol)

3. CYP2
   26-Hydroxycholest-4-en-3-one + NAD+ => H+ + NADH + 26-Oxocholest-4-en-3-one  (cytosol)

4. CYP3
   H+ + NADH + O2 + 26-Oxocholest-4-en-3-one => 26-Carboxycholest-4-en-3-one + H2O + NAD+  (cytosol)

5. MNXR86378
   ATP + 26-Carboxycholest-4-en-3-one + CoA + 3 H+ => ADP + CoA-cholest-4-en-3-one C8 side chain + Phosphate  (cytosol)

6. MNXR87732
   CoA-cholest-4-en-3-one C8 side chain + FAD => CoA-24-ene-cholest-4-en-3-one C8 side chain + FADH2  (cytosol)

7. ECHA191
   CoA-24-ene-cholest-4-en-3-one C8 side chain + H2O <=> CoA-24-hydroxy-cholest-4-en-3-one C8 side chain  (cytosol)

8. FADB2
   CoA-24-hydroxy-cholest-4-en-3-one C8 side chain + NAD+ => H+ + NADH + CoA-24-one-cholest-4-en-3-one C8 side chain  (cytosol)

9. MNXR76950
   CoA + CoA-24-one-cholest-4-en-3-one C8 side chain => CoA-cholest-4-en-3-one C5 side chain + Propanoyl-CoA  (cytosol)

10. MNXR87732
   CoA-cholest-4-en-3-one C5 side chain + FAD => CoA-22-ene-cholest-4-en-3-one C5 side chain + FADH2  (cytosol)

11. ECHA192
   CoA-22-ene-cholest-4-en-3-one C5 side chain + H2O <=> CoA-22-hydroxy-cholest-4-en-3-one C5 side chain  (cytosol)

12. FADB3
   CoA-22-hydroxy-cholest-4-en-3-one C5 side chain + NAD+ => H+ + NADH + CoA-22-one-cholest-4-en-3-one C5 side chain  (cytosol)

13. MNXR22325
   CoA + CoA-22-one-cholest-4-en-3-one C5 side chain => Acetyl-CoA + CoA-cholest-4-en-3-one C3 side chain  (cytosol)

14. MNXR87738
   CoA-cholest-4-en-3-one C3 side chain + FAD + H+ => CoA-20-ene-cholest-4-en-3-one C5 side chain + FADH2  (cytosol)

15. ECHA193
   CoA-20-ene-cholest-4-en-3-one C5 side chain + H2O <=> CoA-20-hydroxy-cholest-4-en-3-one C5 side chain  (cytosol)

16. MNXR76960
   CoA-20-hydroxy-cholest-4-en-3-one C5 side chain => Androst-4-ene-3,17-dione + 4 H+ + Propanoyl-CoA  (cytosol)

17. MNXR85993
   Androst-4-ene-3,17-dione + NAD+ => Androsta-1,4-diene-3,17-dione + H+ + NADH  (cytosol)

18. R09860
   Androsta-1,4-diene-3,17-dione + H+ + NADH + O2 => 9alpha-Hydroxyandrosta-1,4-diene-3,17-dione + H2O + NAD+  (cytosol)

19. MNXR19078
   9alpha-Hydroxyandrosta-1,4-diene-3,17-dione => Secophenol  (cytosol)

20. MNXR75761
   Secophenol + Reduced FMN + O2 => 3,4-Dihydroxy-9,10-secoandrosta-1,3,5(10)-triene-9,17-dione + FMN C17H19N4O9P + H2O  (cytosol)

21. R04597
   3,4-Dihydroxy-9,10-secoandrosta-1,3,5(10)-triene-9,17-dione + O2 => 9,10-disecoandrosta-1(10),2-dien-4-oate  (cytosol)

22. MNXR76953
   9,10-disecoandrosta-1(10),2-dien-4-oate + H2O => (2Z,4Z)-2-Hydroxyhexa-2,4-dienoic acid + 3-[(3aS,4S,7aS)-7a-Methyl-1,5-dioxo-octahydro-1H-inden-4-yl]propanoic acid  (cytosol)

23. R09960
   H2O + (2Z,4Z)-2-Hydroxyhexa-2,4-dienoic acid => 4-Hydroxy-2-oxohexanoic acid + H+  (cytosol)

24. MNXR22341
   ATP + CoA + 3 H+ + 3-[(3aS,4S,7aS)-7a-Methyl-1,5-dioxo-octahydro-1H-inden-4-yl]propanoic acid => AMP + 3-[(3aS,4S,7aS)-7a-Methyl-1,5-dioxo-octahydro-1H-inden-4-yl]propanoyl-CoA; + Diphosphate  (cytosol)
   Genes: k141_25_163

25. HIPB
   H+ + 3-[(3aS,4S,7aS)-7a-Methyl-1,5-dioxo-octahydro-1H-inden-4-yl]propanoyl-CoA; + NADH => 5-hydroxy-3-[(3aS,4S,5R,7aS)-7a-methyl-1,5-dioxo-octahydro-1H-inden-4-yl]propanoyl-CoA + NAD+  (cytosol)

26. MNXR87739
   5-hydroxy-3-[(3aS,4S,5R,7aS)-7a-methyl-1,5-dioxo-octahydro-1H-inden-4-yl]propanoyl-CoA + FAD => FADH2 + (2E)-3-[(3aS,4S,5R,7aS)-5-hydroxy-7a-methyl-1-oxo-octahydro-1H-inden-4-yl]prop-2-enoyl-CoA  (cytosol)

27. MNXR84970
   H2O + (2E)-3-[(3aS,4S,5R,7aS)-5-hydroxy-7a-methyl-1-oxo-octahydro-1H-inden-4-yl]prop-2-enoyl-CoA => 3-[(3aS,4S,5R,7aS)-5-hydroxy-7a-methyl-1-oxo-octahydro-1H-inden-4-yl]-3-hydroxypropanoyl-CoA  (cytosol)

28. MNXR22345
   3-[(3aS,4S,5R,7aS)-5-hydroxy-7a-methyl-1-oxo-octahydro-1H-inden-4-yl]-3-hydroxypropanoyl-CoA + NAD+ => H+ + 3-[(3aS,4S,5R,7aS)-5-hydroxy-7a-methyl-1-oxo-octahydro-1H-inden-4-yl]-3-oxopropanoyl-CoA + NADH  (cytosol)

29. HIAA
   H2O + 3-[(3aS,4S,5R,7aS)-5-hydroxy-7a-methyl-1-oxo-octahydro-1H-inden-4-yl]-3-oxopropanoyl-CoA => Acetyl-CoA + 3-[(3aS,4S,5R,7aS)-5-hydroxy-7a-methyl-1-oxo-octahydro-1H-indene-4-carboxylate  (cytosol)

Genes: k141_54_16, k141_25_163